Achromobacter xylosoxidans GCA_028745525.1 (cristalzucsd/Achromobacter_xylosoxidans): Lipopolysaccharide Biosynthesis / Recycling
Organism: Achromobacter xylosoxidans
41 reactions and 34 genes.
The model file names no subsystems; reactions are grouped by the subsystem or pathway that their identifiers have in BiGG, VMH, KEGG or MetaCyc, so a group may be only a fragment of its pathway.

1. Glucosyltransferase I (LPS core synthesis) (GLCTR1)
   Inner core oligosaccharide lipid A (E coli) + UDPglucose → H+ + Glucosyl-inner core oligosaccharide lipid A + UDP  (cytoplasm)
   Genes: G_MDD7992210__46__1

2. Glucosyltransferase III (LPS core synthesis) (GLCTR3)
   Glucosyl-galactosyl-glucosyl-inner core oligosaccharide lipid A + UDPglucose → H+ + Glucosyl-glucosyl-galactosyl-glucosyl-inner core oligosaccharide lipid A + UDP  (cytoplasm)
   Genes: G_MDD7992212__46__1

3. Heptosyltransferase IV (LPS core synthesis) (HEPT4), EC 2.4.1.56
   ADP-L-glycero-D-manno-heptose + Glucosyl-glucosyl-galactosyl-glucosyl-inner core oligosaccharide lipid A → H+ + ADP + Core oligosaccharide lipid A  (cytoplasm)
   Genes: G_MDD7988119__46__1

4. Core oligosaccharide lipid A transport via ABC system (periplasm) (COLIPAabcpp)
   ATP [cytoplasm] + H2O [cytoplasm] + Core oligosaccharide lipid A [cytoplasm] → H+ [cytoplasm] + ADP [cytoplasm] + Phosphate [cytoplasm] + Core oligosaccharide lipid A [periplasm]
   Genes: G_MDD7992219__46__1

5. Core oligosaccharide lipid A transport via ABC system (periplasm to extracellular) (COLIPAabctex)
   ATP [cytoplasm] + Core oligosaccharide lipid A [periplasm] + H2O [cytoplasm] → H+ [cytoplasm] + ADP [cytoplasm] + Phosphate [cytoplasm] + Core oligosaccharide lipid A [extracellular]
   Genes: (G_MDD7990623__46__1 or G_MDD7990623__46__1) and G_MDD7991630__46__1 and G_MDD7991629__46__1 and G_MDD7993307__46__1 and G_MDD7992568__46__1 and G_MDD7991628__46__1 and G_MDD7990839__46__1

6. Core oligosaccharide lipid A:hexadecanoate transferase (n-C16:0) (extracellular membrane) (LIPAHT2ex)
   H+ + Core oligosaccharide lipid A + Hexadecanoate (n-C16:0) → Hepta-acylated core oligosaccharide lipid A (E. coli) + H2O  (extracellular)
   Genes: G_MDD7989095__46__1

7. Enterobacterial common antigen transferase (flippase, cytoplasm to periplasm) (ECAtpp)
   Undecaprenyl-diphospho N-acetylglucosamine-N-acetylmannosaminuronate-N-acetamido-4,6-dideoxy-D-galactose [cytoplasm] → Undecaprenyl-diphospho N-acetylglucosamine-N-acetylmannosaminuronate-N-acetamido-4,6-dideoxy-D-galactose [periplasm]
   Genes: G_MDD7988901__46__1

8. KDO(2)-lipid IV A transport via ABC system (periplasm to extracellular) (K2L4Aabctex)
   ATP [cytoplasm] + KDO(2)-lipid IV(A) [periplasm] + H2O [cytoplasm] → H+ [cytoplasm] + ADP [cytoplasm] + Phosphate [cytoplasm] + KDO(2)-lipid IV(A) [extracellular]
   Genes: G_MDD7991630__46__1

9. Arabinose modified core oligosaccharide lipid A transport via ABC system (periplasm to extracellular) (ACOLIPAabctex)
   ATP [cytoplasm] + 4-Amino-4-deoxy-L-arabinose modified core oligosaccharide lipid A [periplasm] + H2O [cytoplasm] → H+ [cytoplasm] + ADP [cytoplasm] + Phosphate [cytoplasm] + 4-Amino-4-deoxy-L-arabinose modified core oligosaccharide lipid A [extracellular]
   Genes: G_MDD7991630__46__1

10. Enterobacterial common antigen (x4) core oligosaccharide lipid A transport via ABC system (periplasm to extracellular) (ECA4COLIPAabctex)
   ATP [cytoplasm] + (enterobacterial common antigen)x4 core oligosaccharide lipid A [periplasm] + H2O [cytoplasm] → H+ [cytoplasm] + ADP [cytoplasm] + Phosphate [cytoplasm] + (enterobacterial common antigen)x4 core oligosaccharide lipid A [extracellular]
   Genes: G_MDD7992361__46__1

11. Core oligosaccharide lipid A diphosphate transport via ABC system (periplasm to extracellular) (COLIPAPabctex)
   Core oligosaccharide lipid A diphosphate [periplasm] + ATP [cytoplasm] + H2O [cytoplasm] → H+ [cytoplasm] + ADP [cytoplasm] + Phosphate [cytoplasm] + Core oligosaccharide lipid A diphosphate [extracellular]
   Genes: G_MDD7991630__46__1

12. Sedoheptulose 7-phosphate isomerase (S7PI), EC 5.3.1.28
   Sedoheptulose 7-phosphate → D-Glycero-D-manno-heptose 7-phosphate  (cytoplasm)
   Genes: G_MDD7993349__46__1

13. D-glycero-D-manno-heptose 7-phosphate kinase (GMHEPK)
   ATP + D-Glycero-D-manno-heptose 7-phosphate → H+ + ADP + D-Glycero-D-manno-heptose 1,7-bisphosphate  (cytoplasm)
   Genes: G_MDD7988234__46__1

14. D-glycero-D-manno-heptose 1,7-bisphosphate phosphatase (GMHEPPA)
   H2O + D-Glycero-D-manno-heptose 1,7-bisphosphate → Phosphate + D-Glycero-D-manno-heptose 1-phosphate  (cytoplasm)
   Genes: G_MDD7990851__46__1

15. D-glycero-D-manno-hepose 1-phosphate adenyltransferase (GMHEPAT), EC 2.7.7.70
   H+ + ATP + D-Glycero-D-manno-heptose 1-phosphate → Diphosphate + ADP-D-glycero-D-manno-heptose  (cytoplasm)
   Genes: G_MDD7991861__46__1 or G_MDD7988234__46__1

16. ADP-D-glycero-D-manno-heptose epimerase (AGMHE), EC 5.1.3.20
   ADP-D-glycero-D-manno-heptose → ADP-L-glycero-D-manno-heptose  (cytoplasm)
   Genes: G_MDD7988233__46__1

17. Heptosyltransferase III (LPS core synthesis) (HEPT3)
   ADP-L-glycero-D-manno-heptose + Phospho-heptosyl-heptosyl-kdo2-lipidA → Heptosyl-phospho-heptosyl-heptosyl-kdo2-lipidA + H+ + ADP  (cytoplasm)
   Genes: G_MDD7987686__46__1

18. Heptosyltransferase I (LPS core synthesis) (HEPT1), EC 2.4
   ADP-L-glycero-D-manno-heptose + KDO(2)-lipid (A) → H+ + Heptosyl-kdo2-lipidA + ADP  (cytoplasm)
   Genes: G_MDD7987686__46__1

19. Undecaprenyl phosphate-L-Ara4FN transferase (UPLA4FNT)
   Uridine 5''-diphospho-{beta}-4-deoxy-4-formamido-L-arabinose + Undecaprenyl phosphate → Undecaprenyl phosphate-4-amino-4-formyl-L-arabinose + UDP  (cytoplasm)
   Genes: G_MDD7992135__46__1

20. 3-deoxy -D-manno-octulosonic -acid 8-phosphate synthase (KDOPS), EC 2.5.1.55
   Phosphoenolpyruvate + H2O + D-Arabinose 5-phosphate → Phosphate + 3-Deoxy-D-manno-octulosonate 8-phosphate  (cytoplasm)
   Genes: G_MDD7987740__46__1

21. 3-deoxy-manno-octulosonate-8-phosphatase (KDOPP), EC 3.1.3.45
   H2O + 3-Deoxy-D-manno-octulosonate 8-phosphate → Phosphate + 3-Deoxy-D-manno-2-octulosonate  (cytoplasm)
   Genes: G_MDD7991627__46__1

22. 3-deoxy-manno-octulosonate cytidylyltransferase (KDOCT2), EC 2.7.7.38
   CTP + 3-Deoxy-D-manno-2-octulosonate → Diphosphate + CMP-3-deoxy-D-manno-octulosonate  (cytoplasm)
   Genes: G_MDD7993335__46__1

23. 3-deoxy-D-manno-octulosonic acid transferase (MOAT), EC 2.4.99.12
   CMP-3-deoxy-D-manno-octulosonate + 2,3,2'3'-Tetrakis(beta-hydroxymyristoyl)-D-glucosaminyl-1,6-beta-D-glucosamine 1,4'-bisphosphate → H+ + CMP + KDO-lipid IV(A)  (cytoplasm)
   Genes: G_MDD7987687__46__1

24. 3-deoxy-D-manno-octulosonic acid transferase (MOAT2), EC 2.4.99.13
   CMP-3-deoxy-D-manno-octulosonate + KDO-lipid IV(A) → H+ + CMP + KDO(2)-lipid IV(A)  (cytoplasm)
   Genes: G_MDD7987687__46__1

25. Endotoxin Synthesis (lauroyl transferase) (EDTXS1), EC 2.3.1.241
   Dodecanoyl-ACP (n-C12:0ACP) + KDO(2)-lipid IV(A) → KDO(2)-lipid IV(A) with laurate + Acyl carrier protein  (cytoplasm)
   Genes: G_MDD7988890__46__1 or G_MDD7988890__46__1

26. UDP-N-acetylglucosamine acyltransferase (UAGAAT), EC 2.3.1.129
   UDP-N-acetyl-D-glucosamine + (R)-3-Hydroxytetradecanoyl-[acyl-carrier protein] ⇌ UDP-3-O-(3-hydroxytetradecanoyl)-N-acetylglucosamine + Acyl carrier protein  (cytoplasm)
   Genes: G_MDD7990480__46__1

27. UDP-3-O-acetylglucosamine deacetylase (UHGADA), EC 3.5.1.108
   UDP-3-O-(3-hydroxytetradecanoyl)-N-acetylglucosamine + H2O → Acetate + UDP-3-O-(3-hydroxytetradecanoyl)-D-glucosamine  (cytoplasm)
   Genes: G_MDD7989107__46__1

28. UDP-3-O-(3-hydroxymyristoyl)glucosamine acyltransferase (U23GAAT), EC 2.3.1.191
   UDP-3-O-(3-hydroxytetradecanoyl)-D-glucosamine + (R)-3-Hydroxytetradecanoyl-[acyl-carrier protein] → H+ + UDP-2,3-bis(3-hydroxytetradecanoyl)glucosamine + Acyl carrier protein  (cytoplasm)
   Genes: G_MDD7990478__46__1

29. UDP-sugar hydrolase (USHD), EC 3.6.1.54
   UDP-2,3-bis(3-hydroxytetradecanoyl)glucosamine + H2O → 2 H+ + UMP + 2,3-Bis(3-hydroxytetradecanoyl)-beta-D-glucosaminyl 1-phosphate  (cytoplasm)
   Genes: G_MDD7993211__46__1

30. Lipid A disaccaride synthase (LPADSS), EC 2.4.1.182
   2,3-Bis(3-hydroxytetradecanoyl)-beta-D-glucosaminyl 1-phosphate + UDP-2,3-bis(3-hydroxytetradecanoyl)glucosamine → H+ + Lipid A Disaccharide + UDP  (cytoplasm)
   Genes: G_MDD7990481__46__1

31. Tetraacyldisaccharide 4'kinase (TDSK), EC 2.7.1.130
   ATP + Lipid A Disaccharide → H+ + ADP + 2,3,2'3'-Tetrakis(beta-hydroxymyristoyl)-D-glucosaminyl-1,6-beta-D-glucosamine 1,4'-bisphosphate  (cytoplasm)
   Genes: G_MDD7993332__46__1

32. Endotoxin Synthesis (myristoyl transferase) (EDTXS2), EC 2.3.1.243
   KDO(2)-lipid IV(A) with laurate + Myristoyl-ACP (n-C14:0ACP) → KDO(2)-lipid (A) + Acyl carrier protein  (cytoplasm)
   Genes: G_MDD7988889__46__1

33. Lipid A transport via ABC system (periplasm) (LIPAabcpp)
   KDO(2)-lipid (A) [cytoplasm] + ATP [cytoplasm] + H2O [cytoplasm] → H+ [cytoplasm] + ADP [cytoplasm] + Phosphate [cytoplasm] + KDO(2)-lipid (A) [periplasm]
   Genes: G_MDD7992219__46__1

34. Lipid A transport via ABC system (periplasm to extracellular) (LIPAabctex)
   KDO(2)-lipid (A) [periplasm] + ATP [cytoplasm] + H2O [cytoplasm] → H+ [cytoplasm] + ADP [cytoplasm] + Phosphate [cytoplasm] + KDO(2)-lipid (A) [extracellular]
   Genes: (G_MDD7990623__46__1 or G_MDD7990623__46__1) and G_MDD7991630__46__1 and G_MDD7991629__46__1 and G_MDD7993307__46__1 and G_MDD7992568__46__1 and G_MDD7991628__46__1 and G_MDD7990839__46__1

35. Lipid A:hexadecanoate transferase (n-C16:0) (extracellular membrane) (LIPAHTex)
   H+ + KDO(2)-lipid (A) + Hexadecanoate (n-C16:0) → Hepta-acylated KDO(2)-lipid (A) + H2O  (extracellular)
   Genes: G_MDD7989095__46__1

36. Endotoxin Synthesis (palmitoleoyl ACP) (EDTXS3)
   Cis-hexadec-9-enoyl-[acyl-carrier protein] (n-C16:1) + KDO(2)-lipid IV(A) → KDO(2)-lipid IV(A) with palmitoleoyl + Acyl carrier protein  (cytoplasm)
   Genes: G_MDD7988889__46__1

37. Endotoxin Synthesis (myristoyl transferase) (EDTXS4)
   KDO(2)-lipid IV(A) with palmitoleoyl + Myristoyl-ACP (n-C14:0ACP) → Cold adapted KDO(2)-lipid (A) + Acyl carrier protein  (cytoplasm)
   Genes: G_MDD7988889__46__1

38. Lipid (cold) A transport via ABC system (periplasm) (LIPACabcpp)
   ATP [cytoplasm] + H2O [cytoplasm] + Cold adapted KDO(2)-lipid (A) [cytoplasm] → H+ [cytoplasm] + Cold adapted KDO(2)-lipid (A) [periplasm] + ADP [cytoplasm] + Phosphate [cytoplasm]
   Genes: G_MDD7992219__46__1

39. Cold lipid A transport via ABC system (periplasm to extracellular) (CLIPAabctex)
   Cold adapted KDO(2)-lipid (A) [periplasm] + ATP [cytoplasm] + H2O [cytoplasm] → H+ [cytoplasm] + ADP [cytoplasm] + Cold adapted KDO(2)-lipid (A) [extracellular] + Phosphate [cytoplasm]
   Genes: G_MDD7991630__46__1

40. Phosphoethanolamine lipid A transport via ABC system (periplasm to extracellular) (ENLIPAabctex)
   ATP [cytoplasm] + Phosphoethanolamine KDO(2)-lipid (A) [periplasm] + H2O [cytoplasm] → H+ [cytoplasm] + ADP [cytoplasm] + Phosphate [cytoplasm] + Phosphoethanolamine KDO(2)-lipid (A) [extracellular]
   Genes: G_MDD7991395__46__1

41. O16 antigen (x4) core oligosaccharide lipid A transport via ABC system (periplasm to extracellular) (O16A4COLIPAabctex)
   ATP [cytoplasm] + H2O [cytoplasm] + (O16 antigen)x4 core oligosaccharide lipid A [periplasm] → H+ [cytoplasm] + (O16 antigen)x4 core oligosaccharide lipid A [extracellular] + ADP [cytoplasm] + Phosphate [cytoplasm]
   Genes: (G_MDD7990623__46__1 or G_MDD7990623__46__1) and G_MDD7991630__46__1 and G_MDD7991629__46__1 and G_MDD7993307__46__1 and G_MDD7992568__46__1 and G_MDD7991628__46__1 and G_MDD7990839__46__1